One subsystem of AGORA2 Streptococcus agalactiae MRI Z1 206, a genome-scale metabolic model of Streptococcus agalactiae MRI Z1 206, version 2.01: 3 reactions and 5 genes.

1. Glycodeoxycholate hydrolysis by bile salt hydrolase (EC 3.5.1.24)
   Glycodeoxycholic Acid + H2O → deoxycholic acid + Glycine + H+  (extracellular space)
   Genes: QOR44_RS00735 [WP_001231504.1] or WP_001254339.1 or SAG0119_RS0103350 or WP_000842266.1

2. rxn03289
   3alpha,7alpha,12alpha,24-Tetrahydroxy-5beta-cholestanoyl-CoA + NAD+ ⇌ 3alpha,7alpha,12alpha-trihydroxy-24-oxo-5beta-cholestan-26-oyl-CoA(4-) + H+ + NADH  (cytosol)
   Genes: SAG0119_RS0104495

3. Taurodeoxycholate hydrolysis by bile salt hydrolase (EC 3.5.1.24)
   H2O + Taurodeoxycholic acid → deoxycholic acid + Taurine  (extracellular space)
   Genes: QOR44_RS00735 [WP_001231504.1] or SAG0119_RS0103350 or WP_001254339.1 or WP_000842266.1

Genes: QOR44_RS00735, WP_001254339.1, SAG0119_RS0103350, WP_000842266.1, SAG0119_RS0104495

Subsystem: Bile acid metabolism